AGORA2 Clostridium perfringens CPE str F4969: CoA synthesis
Organism: Clostridium perfringens CPE str F4969
10 reactions and 13 genes.

- apoprotein + CoA => acyl carrier protein + H+ + adenosine 3,5-bismonophosphate(4-) in the cytosol. acyl-carrier protein synthase (EC 2.7.8.7), encoded by AC5_RS02700 or (AC5_RS03495 or ppdK).
- ATP + (R)-Pantothenate => D-4-Phosphopantothenate + ADP + H+ in the cytosol. Pantothenate Kinase (EC 2.7.1.33), encoded by AC5_RS14430.
- D-4-Phosphopantothenate + ATP + L-cysteine => N-((R)-4-Phosphopantothenoyl)-L-cysteine + AMP + H+ + Diphosphate in the cytosol. Phosphopantothenate-Cysteine Ligase (EC 6.3.2.-, 6.3.2.5), encoded by AC5_RS09880.
- N-((R)-4-Phosphopantothenoyl)-L-cysteine + H+ => CO2 + Pantetheine 4-phosphate in the cytosol. Phosphopantothenoylcysteine Decarboxylase (EC 4.1.1.36), encoded by (WP_004458142.1 or AC5_RS09880) and AC5_RS09880.
- ATP + H+ + Pantetheine 4-phosphate => Dephospho-CoA + Diphosphate in the cytosol. Phosphopantetheine Adenylyltransferase (Ec 2.7.7.3), encoded by AC5_RS09795 or WP_004458133.1.
- ATP + Dephospho-CoA => ADP + CoA + H+ in the cytosol. Dephospho Coenzyme A Kinase (EC 2.7.1.24), encoded by WP_003455198.1 or AC5_RS03585.
- D-4-Phosphopantothenate + CTP + L-cysteine => N-((R)-4-Phosphopantothenoyl)-L-cysteine + CMP + H+ + Diphosphate in the cytosol. (R)-4-Phosphopantothenate:L-Cysteine Ligase Ec:6.3.2.5, encoded by AC5_RS09880.
- 2-Dehydropantoate <=> 3-methyl-2-oxobutanoate + formaldehyde in the cytosol. 2 dehydropantoate formaldehyde lyase 3 methyl 2 oxobutanoate forming, encoded by AC5_RS08095.
- 3-methyl-2-oxobutanoate + H2O + 5,10-Methylenetetrahydrofolate => 2-Dehydropantoate + 5,6,7,8-Tetrahydrofolate in the cytosol. 3-methyl-2-oxobutanoate hydroxymethyltransferase (EC 2.1.2.11), encoded by AC5_RS08095.
- 2-Dehydropantoate + H+ + NADPH <=> NADP+ + (R)-Pantoate in the cytosol. 2 dehydropantoate 2 reductase (EC 1.1.1.169), encoded by (AC5_RS10195 or WP_003468868.1) or (AC5_RS10195 or WP_003468868.1).

Genes: AC5_RS08095, AC5_RS02700, AC5_RS03495, ppdK, WP_003455198.1, AC5_RS03585, AC5_RS10195, WP_003468868.1, AC5_RS14430, WP_004458142.1, AC5_RS09880, AC5_RS09795, WP_004458133.1